One subsystem of Path2Models BMID000000141023, a genome-scale metabolic model of Vibrio vulnificus (strain MO6-24/O): 2 reactions and 4 genes.
The model assigns no subsystems; reactions are grouped by the KEGG pathway of their KEGG reaction, so a group may be only a fragment of its pathway. Arrows are two-way because the pipeline did not curate directions.

- CoA + acetoacetyl-CoA(4-) <-> 2 acetyl-CoA(4-) in the intracellular. Acetyl-CoA:acetyl-CoA C-acetyltransferase (EC 2.3.1.16, 2.3.1.9), encoded by VVMO6_03959 or VVMO6_04114.
- acetoacetate + acetyl-CoA(4-) <-> (3S)-3-hydroxy-3-methylglutaryl-CoA(5-) in the intracellular. (S)-3-hydroxy-3-methylglutaryl-CoA acetoacetate-lyase (acetyl-CoA-forming) (EC 4.1.3.4), encoded by VVMO6_03964 or MetaCyc_GJJH_4099_MONOMER.

Genes: VVMO6_03959, VVMO6_04114, VVMO6_03964, MetaCyc_GJJH_4099_MONOMER

Subsystem: Synthesis and degradation of ketone bodies